One subsystem of AGORA2 Salmonella enterica subsp enterica serovar Montevideo str SARB31, a genome-scale metabolic model of Salmonella enterica subsp enterica serovar Montevideo str SARB31, version 2.01: 21 reactions and 25 genes.

reaction | equation | compartment | EC | gene rule | PMID
2-oxodipate:lipoamide 2-oxidoreductase(decarboxylating and acceptor-succinylating) | 2-oxoadipate(2-) + CoA + NAD+ → CO2 + glutaryl-CoA(5-) + NADH | cytosol | - | WP_000972971.1 | -
Lysine biosynthesis AAA pathway 2/AcetylCoA to Lysine | N2-Acetyl-L-aminoadipyl-delta-phosphate + NADPH → N2-Acetyl-L-aminoadipate semialdehyde + NADP+ + phosphate | cytosol | - | SEEM031_RS30330 or WP_000799940.1 or WP_001289141.1 | -
N2-(D-1-carboxylethyl)-L-lysine:NADP+ oxidoreductase (L-lysine-forming) | H2O + Lysopine + NADP+ ⇌ H+ + L-lysine + NADPH + Pyruvate | cytosol | - | SEEM031_RS44215 or WP_000412193.1 | -
Lysine 2,3-aminomutase (EC 5.4.3.2) | L-lysine ⇌ (3S)-3,6-Diaminohexanoate | cytosol | 5.4.3.2 | SEEM031_RS32255 | -
lysine decarboxylase | H+ + L-lysine → 1,5-Diaminopentane + CO2 | cytosol | 4.1.1.18 | (WP_000978689.1 or WP_001278580.1) or SEEM031_RS23770 or SEEM031_RS37740 | -
Cadaverine aminotranferase | 1,5-Diaminopentane + 2-Oxoglutarate → L-glutamate + H2O + H+ + Piperideine | cytosol | - | - | -
5-aminopentanoate:2-oxoglutarate aminotransferase | 5-Aminopentanoate + 2-Oxoglutarate ⇌ L-glutamate + 5-Oxopentanoate | cytosol | 2.6.1.48 | - | -
succinyldiaminopimelate transaminase | 2-Oxoglutarate + N-Succinyl-LL-2,6-diaminoheptanedioate ⇌ L-glutamate + N-Succinyl-2-L-amino-6-oxoheptanedioate | cytosol | 2.6.1.17 | 749952.3.1381_8.peg | -
glutarate-semialdehyde:NAD+ oxidoreductase | H2O + NAD+ + 5-Oxopentanoate ⇌ Glutarate + 2 H+ + NADH | cytosol | 1.2.1.20 | - | -
glutaryl-CoA synthetase | ATP + CoA + Glutarate → ADP + glutaryl-CoA(5-) + phosphate | cytosol | 6.2.1.6 | - | -
Piperideine dehydrogenase | 2 H2O + NAD+ + Piperideine → 5-Aminopentanoate + H+ + NADH | cytosol | 1.5.1 | - | -
Lysine racemase | L-lysine ⇌ D-lysine | cytosol | - | SEEM031_RS33685 or SEEM031_RS37305 | -
4-hydroxy-tetrahydrodipicolinate synthase | L-Aspartate 4-semialdehyde + Pyruvate ⇌ 4-hydroxy-tetrahydrodipicolinate + H2O + H+ | cytosol | - | 749952.3.2063.peg | -
4-hydroxy-tetrahydrodipicolinate reductase | 4-hydroxy-tetrahydrodipicolinate + H+ + NADH ⇌ H2O + NAD+ + 2,3,4,5-Tetrahydrodipicolinate | cytosol | - | 749952.3.3367.peg | -
tetrahydrodipicolinate succinylase | H2O + Succinyl-CoA + 2,3,4,5-Tetrahydrodipicolinate → CoA + N-Succinyl-2-L-amino-6-oxoheptanedioate | cytosol | 2.3.1.117 | 749952.3.2993.peg | -
N-acetyl-L,L-diaminopimelate deacetylase | H2O + N6-Acetyl-LL-2,6-diaminoheptanedioate ⇌ LL-2,6-Diaminoheptanedioate + Acetate | cytosol | 3.5.1.47 | 749952.3.2889_17.peg | -
diaminopimelate epimerase | LL-2,6-Diaminoheptanedioate ⇌ meso-2,6-Diaminoheptanedioate | cytosol | 5.1.1.7 | SEEM031_RS37140 or WP_001160671.1 | -
diaminopimelate decarboxylase | meso-2,6-Diaminoheptanedioate + H+ → CO2 + L-lysine | cytosol | 4.1.1.20 | 749952.3.2197_21.peg or 749952.3.2899_22.peg or 749952.3.3131_21.peg | -
HMR 6975 | S-Adenosyl-L-methionine + Peptidyl-L-lysine → Protein N6-Methyl-L-Lysine + S-Adenosyl-L-homocysteine | cytosol | 2.1.1.43 | SEEM031_RS34205 | -
S-Adenosyl-L-Methionine:Cytochrome-C-L-Lysine N6-Methyltransferase | Protein N6-Methyl-L-Lysine + S-Adenosyl-L-methionine → Protein N6,N6-dimethyl-L-lysine + S-Adenosyl-L-homocysteine | cytosol | 2.1.1.43 | SEEM031_RS34205 | -
succinyl-diaminopimelate desuccinylase | H2O + N-Succinyl-LL-2,6-diaminoheptanedioate → LL-2,6-Diaminoheptanedioate + Succinate | cytosol | 3.5.1.18 | 749952.3.2069.peg | -

Subsystem: Lysine metabolism